1476973.0 (lanl/friendlyNets): Tyrosine metabolism
Organism: Peptostreptococcaceae bacterium VA2
3 reactions and 2 genes.
The model file names no subsystems; reactions are grouped by the subsystem or pathway that their identifiers have in BiGG, VMH, KEGG or MetaCyc, so a group may be only a fragment of its pathway.

reaction | equation | compartment | EC | gene rule | PMID
rxn02363_c0: 3-Hydroxyphenylacetate,NADH:oxygen oxidoreductase (3-hydroxylating) | 3-Hydroxyphenylacetate + NADH + O2 + H+ → Homoprotocatechuate + H2O + NAD | cytosol | 1.14.13.3, 1.14.14.9 | MCT4585384.1 | -
rxn00993_c0: 4-fumarylacetoacetate fumarylhydrolase | H+ + Fumarate + Acetoacetate ⇌ Fumarylacetoacetate + H2O | cytosol | 3.7.1.2 | MCT4584857.1 | -
rxn01945_c0: 4-hydroxyphenylacetate,NADH:oxygen oxidoreductase (3-hydroxylating) | 4-Hydroxyphenylacetate + NADH + O2 + H+ → H2O + NAD + Homoprotocatechuate | cytosol | 1.14.13.3, 1.14.14.9 | MCT4585384.1 | -